# Biosynthesis of cofactors - Chitinophaga pollutisoli
KEGG pathway cpol01240
Organism: Chitinophaga pollutisoli (Prokaryotes > Bacteria > Bacteroidota > Chitinophaga)
Genes are placed on KEGG's reference pathway by orthology. The organism may not use every step.
Only part of this genome's gene assignments is listed here.
Class: Pathway map

Heme biosynthesis, plants and bacteria, glutamate => heme (module M00121, complete in this genome):
1. L-Glutamate => L-Glutamyl-tRNA(Glu). tRNA(Glu) + L-Glutamate + ATP <=> L-Glutamyl-tRNA(Glu) + Diphosphate + AMP (R05578, EC 6.1.1.17). Catalysed by glutamyl-tRNA synthetase: gltX (WJU16_15435).
2. L-Glutamyl-tRNA(Glu) => (S)-4-Amino-5-oxopentanoate. L-Glutamyl-tRNA(Glu) + NADPH + H+ <=> (S)-4-Amino-5-oxopentanoate + tRNA(Glu) + NADP+ (R04109, EC 1.2.1.70). Catalysed by glutamyl-tRNA reductase: hemA (WJU16_19985).
3. (S)-4-Amino-5-oxopentanoate => 5-Aminolevulinate. Reaction R02272.
4. 5-Aminolevulinate => Porphobilinogen. 2 5-Aminolevulinate <=> Porphobilinogen + 2 H2O (R00036, EC 4.2.1.24). Catalysed by porphobilinogen synthase: hemB (WJU16_19960).
5. Porphobilinogen => Hydroxymethylbilane. 4 Porphobilinogen + H2O <=> Hydroxymethylbilane + 4 Ammonia (R00084, EC 2.5.1.61). Catalysed by hydroxymethylbilane synthase: hemC (WJU16_19980).
6. Hydroxymethylbilane => Uroporphyrinogen III. Reaction R03165.
7. Uroporphyrinogen III => Coproporphyrinogen III. Uroporphyrinogen III <=> Coproporphyrinogen III + 4 CO2 (R03197, EC 4.1.1.37). Catalysed by uroporphyrinogen decarboxylase: hemE (WJU16_19970).
8. Coproporphyrinogen III => Protoporphyrinogen IX. Coproporphyrinogen III + Oxygen <=> Protoporphyrinogen IX + 2 CO2 + 2 H2O (R03220, EC 1.3.3.3). Catalysed by coproporphyrinogen III oxidase: hemF (WJU16_19965). Alternatively: Coproporphyrinogen III + 2 S-Adenosyl-L-methionine <=> Protoporphyrinogen IX + 2 CO2 + 2 L-Methionine + 2 5'-Deoxyadenosine (R06895, EC 1.3.98.3). Catalysed by oxygen-independent coproporphyrinogen III oxidase: hemN (WJU16_07770).
9. Protoporphyrinogen IX => Protoporphyrin. Reaction R03222 or R09489 or R12605.
10. Protoporphyrin => Heme. Protoporphyrin + Fe2+ <=> Heme + 2 H+ (R00310, EC 4.98.1.1). Catalysed by protoporphyrin/coproporphyrin ferrochelatase: hemH (WJU16_19990).

Pantothenate biosynthesis, valine/L-aspartate => pantothenate (module M00119, complete in this genome):
1. L-Valine <=> 3-Methyl-2-oxobutanoic acid. L-Valine + 2-Oxoglutarate <=> 3-Methyl-2-oxobutanoic acid + L-Glutamate (R01214, EC 2.6.1.42). Catalysed by branched-chain amino acid aminotransferase: WJU16_08355.
2. 3-Methyl-2-oxobutanoic acid => 2-Dehydropantoate. 5,10-Methylenetetrahydrofolate + 3-Methyl-2-oxobutanoic acid + H2O <=> Tetrahydrofolate + 2-Dehydropantoate (R01226, EC 2.1.2.11). Catalysed by 3-methyl-2-oxobutanoate hydroxymethyltransferase: panB (WJU16_00315).
3. 2-Dehydropantoate => (R)-Pantoate. Reaction R02472.
4. New starting compound: L-Aspartate => beta-Alanine. L-Aspartate <=> beta-Alanine + CO2 (R00489, EC 4.1.1.11). Catalysed by aspartate 1-decarboxylase: panD (WJU16_00295).
5. (R)-Pantoate + beta-Alanine => Pantothenate. ATP + (R)-Pantoate + beta-Alanine <=> AMP + Diphosphate + Pantothenate (R02473, EC 6.3.2.1). Catalysed by pantoate--beta-alanine ligase: panC (WJU16_00290).

Biotin biosynthesis, pimeloyl-ACP/CoA => biotin (module M00123, complete in this genome):
1. Pimeloyl-[acyl-carrier protein] => 8-Amino-7-oxononanoate. Pimeloyl-[acyl-carrier protein] + L-Alanine <=> 8-Amino-7-oxononanoate + Acyl-carrier protein + CO2 (R10124, EC 2.3.1.47). Catalysed by 8-amino-7-oxononanoate synthase: WJU16_04160.
2. New starting compound: Pimeloyl-CoA => 8-Amino-7-oxononanoate. Pimeloyl-CoA + L-Alanine <=> 8-Amino-7-oxononanoate + CoA + CO2 (R03210, EC 2.3.1.47). Catalysed by 8-amino-7-oxononanoate synthase: WJU16_04160.
3. 8-Amino-7-oxononanoate => 7,8-Diaminononanoate. Reaction R03231.
4. 7,8-Diaminononanoate => Dethiobiotin. ATP + 7,8-Diaminononanoate + CO2 <=> ADP + Orthophosphate + Dethiobiotin (R03182, EC 6.3.3.3). Catalysed by dethiobiotin synthetase: bioD (WJU16_00410).
5. Dethiobiotin => Biotin. Dethiobiotin + Sulfur donor + 2 S-Adenosyl-L-methionine + 2 e- + 2 H+ <=> Biotin + 2 L-Methionine + 2 5'-Deoxyadenosine (R01078, EC 2.8.1.6). Catalysed by biotin synthase: bioB (WJU16_06055).

Lipoic acid biosynthesis, plants and bacteria, octanoyl-ACP => dihydrolipoyl-E2/H (module M00881, complete in this genome):
1. Octanoyl-[acp] => [Lipoyl-carrier protein E2]-N6-octanoyl-L-lysine. Octanoyl-[acp] + Lipoyl-carrier protein E2 <=> [Lipoyl-carrier protein E2]-N6-octanoyl-L-lysine + Acyl-carrier protein (R12427, EC 2.3.1.181). Catalysed by lipoyl(octanoyl) transferase: lipB (WJU16_19670).
2. [Lipoyl-carrier protein E2]-N6-octanoyl-L-lysine => Enzyme N6-(dihydrolipoyl)lysine. [Lipoyl-carrier protein E2]-N6-octanoyl-L-lysine + [Fe-S] cluster scaffold protein carrying a [4Fe-4S]2+ cluster + 2 S-Adenosyl-L-methionine + 2 Reduced [2Fe-2S] ferredoxin + 8 H+ <=> Enzyme N6-(dihydrolipoyl)lysine + [Fe-S] cluster scaffold protein + 2 Hydrogen sulfide + 4 Fe2+ + 2 L-Methionine + 2 5'-Deoxyadenosine + 2 Oxidized [2Fe-2S] ferredoxin (R12423, EC 2.8.1.8). Catalysed by lipoyl synthase: lipA (WJU16_07145).
3. From the substrate of step 1: Octanoyl-[acp] => [Glycine cleavage system H]-N6-octanoyl-L-lysine. Octanoyl-[acp] + Glycine cleavage system H <=> [Glycine cleavage system H]-N6-octanoyl-L-lysine + Acyl-carrier protein (R12428, EC 2.3.1.181). Catalysed by lipoyl(octanoyl) transferase: lipB.
4. [Glycine cleavage system H]-N6-octanoyl-L-lysine => Dihydrolipoylprotein. [Glycine cleavage system H]-N6-octanoyl-L-lysine + [Fe-S] cluster scaffold protein carrying a [4Fe-4S]2+ cluster + 2 S-Adenosyl-L-methionine + 2 Reduced [2Fe-2S] ferredoxin + 8 H+ <=> Dihydrolipoylprotein + [Fe-S] cluster scaffold protein + 2 Hydrogen sulfide + 4 Fe2+ + 2 L-Methionine + 2 5'-Deoxyadenosine + 2 Oxidized [2Fe-2S] ferredoxin (R12424, EC 2.8.1.8). Catalysed by lipoyl synthase: lipA.

NAD biosynthesis, aspartate => quinolinate => NAD (module M00115, partly present):
1. L-Aspartate => Iminoaspartate. L-Aspartate + Oxygen <=> Iminoaspartate + Hydrogen peroxide (R00481, EC 1.4.3.16). Catalysed by L-aspartate oxidase: nadB (WJU16_14525).
2. Iminoaspartate => Quinolinate. Quinolinate + 2 H2O + Orthophosphate <=> Iminoaspartate + Glycerone phosphate (R04292, EC 2.5.1.72). Catalysed by quinolinate synthase: nadA (WJU16_13665).
3. Quinolinate => Nicotinate D-ribonucleotide. Nicotinate D-ribonucleotide + Diphosphate + CO2 <=> Quinolinate + 5-Phospho-alpha-D-ribose 1-diphosphate (R03348, EC 2.4.2.19). Catalysed by nicotinate-nucleotide pyrophosphorylase (carboxylating): nadC (WJU16_14670).
4. Nicotinate D-ribonucleotide => Deamino-NAD+. ATP + Nicotinate D-ribonucleotide <=> Diphosphate + Deamino-NAD+ (R03005, EC 2.7.7.18). Catalysed by nicotinate-nucleotide adenylyltransferase: nadD (WJU16_13490).
5. Deamino-NAD+ => NAD+. Reaction R00189 or R00257.

Menaquinone biosynthesis, futalosine pathway (module M00930, partly present):
1. Chorismate => 3-[(1-Carboxyvinyl)oxy]benzoate. Chorismate <=> 3-[(1-Carboxyvinyl)oxy]benzoate + H2O (R10666, EC 4.2.1.151). Catalysed by chorismate dehydratase: WJU16_24830.
2. 3-[(1-Carboxyvinyl)oxy]benzoate => 6-Amino-6-deoxyfutalosine. S-Adenosyl-L-methionine + 3-[(1-Carboxyvinyl)oxy]benzoate + H2O <=> 6-Amino-6-deoxyfutalosine + L-Methionine + HCO3- (R10667, EC 2.5.1.120). Catalysed by aminodeoxyfutalosine synthase: mqnE (WJU16_23770).
3. 6-Amino-6-deoxyfutalosine => Futalosine. Reaction R10695.
4. Futalosine => Dehypoxanthine futalosine. Futalosine + H2O <=> Dehypoxanthine futalosine + Hypoxanthine (R08587, EC 3.2.2.26). Catalysed by futalosine hydrolase: mqnB (WJU16_17315).
5. Dehypoxanthine futalosine => Cyclic dehypoxanthine futalosine. Dehypoxanthine futalosine + S-Adenosyl-L-methionine <=> Cyclic dehypoxanthine futalosine + 5'-Deoxyadenosine + L-Methionine (R08588, EC 1.21.98.1). Catalysed by cyclic dehypoxanthinyl futalosine synthase: mqnC (WJU16_13315).
6. Cyclic dehypoxanthine futalosine => 1,4-Dihydroxy-6-naphthoate. Reaction R08589.

Further reactions:
  Uroporphyrinogen III => Precorrin 2. 2 S-Adenosyl-L-methionine + Uroporphyrinogen III <=> 2 S-Adenosyl-L-homocysteine + Precorrin 2 (R03194, EC 2.1.1.107). Catalysed by uroporphyrin-III C-methyltransferase: cobA (WJU16_07895), cobA (WJU16_12495).
  Malonyl-[acp] methyl ester => 3-Ketoglutaryl-[acp] methyl ester. Malonyl-[acp] methyl ester + Malonyl-[acyl-carrier protein] <=> 3-Ketoglutaryl-[acp] methyl ester + CO2 + Acyl-carrier protein (R10115, EC 2.3.1.179). Catalysed by 3-oxoacyl-[acyl-carrier-protein] synthase II: fabF (WJU16_10515), fabF (WJU16_15205).
  3-Ketoglutaryl-[acp] methyl ester => 3-Hydroxyglutaryl-[acp] methyl ester. 3-Ketoglutaryl-[acp] methyl ester + NADPH + H+ <=> 3-Hydroxyglutaryl-[acp] methyl ester + NADP+ (R10116, EC 1.1.1.100). Catalysed by 3-oxoacyl-[acyl-carrier protein] reductase: fabG (WJU16_19385).
  Glutaryl-[acp] methyl ester => 3-Ketopimeloyl-[acp] methyl ester. Glutaryl-[acp] methyl ester + Malonyl-[acyl-carrier protein] <=> 3-Ketopimeloyl-[acp] methyl ester + CO2 + Acyl-carrier protein (R10119, EC 2.3.1.179). Catalysed by 3-oxoacyl-[acyl-carrier-protein] synthase II: fabF.
  3-Ketopimeloyl-[acp] methyl ester => 3-Hydroxypimeloyl-[acp] methyl ester. 3-Ketopimeloyl-[acp] methyl ester + NADPH + H+ <=> 3-Hydroxypimeloyl-[acp] methyl ester + NADP+ (R10120, EC 1.1.1.100). Catalysed by 3-oxoacyl-[acyl-carrier protein] reductase: fabG.
  GTP => 2,5-Diamino-6-(5-phospho-D-ribosylamino)pyrimidin-4(3H)-one. GTP + 4 H2O <=> Formate + 2,5-Diamino-6-(5-phospho-D-ribosylamino)pyrimidin-4(3H)-one + 2 Orthophosphate (R00425, EC 3.5.4.25). Catalysed by 3,4-dihydroxy 2-butanone 4-phosphate synthase / GTP cyclohydrolase II: WJU16_04225.
  2,5-Diamino-6-(5-phospho-D-ribosylamino)pyrimidin-4(3H)-one => 5-Amino-6-(5'-phosphoribosylamino)uracil. 2,5-Diamino-6-(5-phospho-D-ribosylamino)pyrimidin-4(3H)-one + H2O <=> 5-Amino-6-(5'-phosphoribosylamino)uracil + Ammonia (R03459, EC 3.5.4.26). Catalysed by diaminohydroxyphosphoribosylaminopyrimidine deaminase / 5-amino-6-(5-phosphoribosylamino)uracil reductase: ribD (WJU16_20055).
  5-Amino-6-(5'-phosphoribosylamino)uracil => 5-Amino-6-(5'-phospho-D-ribitylamino)uracil. 5-Amino-6-(5'-phospho-D-ribitylamino)uracil + NADP+ <=> 5-Amino-6-(5'-phosphoribosylamino)uracil + NADPH + H+ (R03458, EC 1.1.1.193). Catalysed by diaminohydroxyphosphoribosylaminopyrimidine deaminase / 5-amino-6-(5-phosphoribosylamino)uracil reductase: ribD.
  D-Ribulose 5-phosphate => L-3,4-Dihydroxybutan-2-one 4-phosphate. D-Ribulose 5-phosphate <=> L-3,4-Dihydroxybutan-2-one 4-phosphate + Formate (R07281, EC 4.1.99.12). Catalysed by 3,4-dihydroxy 2-butanone 4-phosphate synthase / GTP cyclohydrolase II: WJU16_04225.
  5-Amino-6-(1-D-ribitylamino)uracil + L-3,4-Dihydroxybutan-2-one 4-phosphate => 6,7-Dimethyl-8-(D-ribityl)lumazine. 5-Amino-6-(1-D-ribitylamino)uracil + L-3,4-Dihydroxybutan-2-one 4-phosphate <=> 6,7-Dimethyl-8-(D-ribityl)lumazine + 2 H2O + Orthophosphate (R04457, EC 2.5.1.78). Catalysed by 6,7-dimethyl-8-ribityllumazine synthase: ribH (WJU16_24795).
  L-Tyrosine => Iminoglycine. L-Tyrosine + S-Adenosyl-L-methionine + Reduced acceptor <=> Iminoglycine + 4-Cresol + 5'-Deoxyadenosine + L-Methionine + Acceptor (R10246, EC 4.1.99.19). Catalysed by 2-iminoacetate synthase: thiH (WJU16_13245).
  Aminoimidazole ribotide => 4-Amino-2-methyl-5-(phosphooxymethyl)pyrimidine. Aminoimidazole ribotide + S-Adenosyl-L-methionine <=> 4-Amino-2-methyl-5-(phosphooxymethyl)pyrimidine + 5'-Deoxyadenosine + L-Methionine + Formate + CO (R03472, EC 4.1.99.17). Catalysed by phosphomethylpyrimidine synthase: thiC (WJU16_13215).
  Thiamin monophosphate => Thiamin diphosphate. ATP + Thiamin monophosphate <=> ADP + Thiamin diphosphate (R00617, EC 2.7.4.16). Catalysed by thiamine-monophosphate kinase: thiL (WJU16_11625).
  Demethylmenaquinol => Menaquinol. Demethylmenaquinol + S-Adenosyl-L-methionine <=> Menaquinol + S-Adenosyl-L-homocysteine (R09736, EC 2.1.1.163). Catalysed by demethylmenaquinone methyltransferase / 2-methoxy-6-polyprenyl-1,4-benzoquinol methylase: ubiE (WJU16_09890).
  2-Methoxy-6-all-trans-polyprenyl-1,4-benzoquinol => 5-Methoxy-2-methyl-3-(all-trans-polyprenyl)benzene-1,4-diol. S-Adenosyl-L-methionine + 2-Methoxy-6-all-trans-polyprenyl-1,4-benzoquinol <=> S-Adenosyl-L-homocysteine + 5-Methoxy-2-methyl-3-(all-trans-polyprenyl)benzene-1,4-diol (R09737, EC 2.1.1.201). Catalysed by demethylmenaquinone methyltransferase / 2-methoxy-6-polyprenyl-1,4-benzoquinol methylase: ubiE.
  Coproporphyrin III => Fe-coproporphyrin III. Fe-coproporphyrin III + 2 H+ <=> Coproporphyrin III + Fe2+ (R11329, EC 4.99.1.9). Catalysed by protoporphyrin/coproporphyrin ferrochelatase: hemH.
  3-Hydroxy-L-kynurenine => 3-Hydroxyanthranilate. 3-Hydroxy-L-kynurenine + H2O <=> 3-Hydroxyanthranilate + L-Alanine (R02668, EC 3.7.1.3). Catalysed by kynureninase: kynU (WJU16_08020).
  D-Fructose 6-phosphate => D-Mannose 6-phosphate. D-Mannose 6-phosphate <=> D-Fructose 6-phosphate (R00772, EC 5.3.1.8). Catalysed by mannose-6-phosphate isomerase: manA (WJU16_25755).
  6-(Hydroxymethyl)-7,8-dihydropterin => Dihydropteroate. 6-(Hydroxymethyl)-7,8-dihydropterin + 4-Aminobenzoate <=> Dihydropteroate + H2O (R03066, EC 2.5.1.15). Catalysed by dihydropteroate synthase: folP (WJU16_25735).
  6-Hydroxymethyl-7,8-dihydropterin diphosphate => Dihydropteroate. 6-Hydroxymethyl-7,8-dihydropterin diphosphate + 4-Aminobenzoate <=> Diphosphate + Dihydropteroate (R03067, EC 2.5.1.15). Catalysed by dihydropteroate synthase: folP.
  L-Gulonate => L-Gulono-1,4-lactone. L-Gulono-1,4-lactone + H2O <=> L-Gulonate (R02933, EC 3.1.1.17). Catalysed by gluconolactonase: WJU16_05595, WJU16_06555.
  2-Oxo-3-hydroxy-4-phosphobutanoate <=> O-Phospho-4-hydroxy-L-threonine. O-Phospho-4-hydroxy-L-threonine + 2-Oxoglutarate <=> 2-Oxo-3-hydroxy-4-phosphobutanoate + L-Glutamate (R05085, EC 2.6.1.52). Catalysed by phosphoserine aminotransferase: serC (WJU16_10905).
  Pyridoxine phosphate => Pyridoxal phosphate. Pyridoxine phosphate + Oxygen <=> Hydrogen peroxide + Pyridoxal phosphate (R00278, EC 1.4.3.5). Catalysed by pyridoxamine 5'-phosphate oxidase: pdxH (WJU16_14200).
  Pantetheine 4'-phosphate => Dephospho-CoA. ATP + Pantetheine 4'-phosphate <=> Diphosphate + Dephospho-CoA (R03035, EC 2.7.7.3). Catalysed by pantetheine-phosphate adenylyltransferase: coaD (WJU16_21425).
  L-Glutamine => Carbamoyl phosphate. 2 ATP + L-Glutamine + HCO3- + H2O <=> 2 ADP + Orthophosphate + L-Glutamate + Carbamoyl phosphate (R00575, EC 6.3.5.5). Catalysed by carbamoyl-phosphate synthase large subunit: carB (WJU16_14405); carbamoyl-phosphate synthase small subunit: carA (WJU16_18545).
  N-Carbamoyl-L-aspartate => (S)-Dihydroorotate. (S)-Dihydroorotate + H2O <=> N-Carbamoyl-L-aspartate (R01993, EC 3.5.2.3). Catalysed by dihydroorotase: WJU16_09900.
  Orotate + 5-Phospho-alpha-D-ribose 1-diphosphate => Orotidine 5'-phosphate. Orotidine 5'-phosphate + Diphosphate <=> Orotate + 5-Phospho-alpha-D-ribose 1-diphosphate (R01870, EC 2.4.2.10). Catalysed by orotate phosphoribosyltransferase: pyrE (WJU16_21445).
  Orotidine 5'-phosphate => UMP. Orotidine 5'-phosphate <=> UMP + CO2 (R00965, EC 4.1.1.23). Catalysed by orotidine-5'-phosphate decarboxylase: pyrF (WJU16_20145).
  Dephospho-CoA => CoA. ATP + Dephospho-CoA <=> ADP + CoA (R00130, EC 2.7.1.24). Catalysed by dephospho-CoA kinase: coaE (WJU16_21295).
  3-Aminopropanal => beta-Alanine. 3-Aminopropanal + NAD+ + H2O <=> beta-Alanine + NADH + H+ (R00904, EC 1.2.1.3). Catalysed by aldehyde dehydrogenase (NAD+): WJU16_14775.
  8-Amino-7-(carboxyamino)nonanoate => Dethiobiotin. 8-Amino-7-(carboxyamino)nonanoate + ATP <=> Dethiobiotin + ADP + Orthophosphate (R12934, EC 6.3.3.3). Catalysed by dethiobiotin synthetase: bioD.
  N6-(1,2-Dicarboxyethyl)-AMP => AMP. N6-(1,2-Dicarboxyethyl)-AMP <=> Fumarate + AMP (R01083, EC 4.3.2.2). Catalysed by adenylosuccinate lyase: purB (WJU16_24835).
  UMP <=> UDP. ATP + UMP <=> ADP + UDP (R00158, EC 2.7.4.22). Catalysed by uridylate kinase: pyrH (WJU16_14250).
  Tetrahydrofolate => 5,10-Methylenetetrahydrofolate. 5,10-Methylenetetrahydrofolate + Glycine + H2O <=> Tetrahydrofolate + L-Serine (R00945, EC 2.1.2.1). Catalysed by glycine hydroxymethyltransferase: glyA (WJU16_10235).
  Heme => Heme O. Heme + H2O + trans,trans-Farnesyl diphosphate <=> Heme O + Diphosphate (R07411, EC 2.5.1.141). Catalysed by heme o synthase: cyoE (WJU16_11950).
  GTP => 7,8-Dihydroneopterin 3'-triphosphate. GTP + H2O <=> 7,8-Dihydroneopterin 3'-triphosphate + Formate (R00424, EC 3.5.4.16). Catalysed by GTP cyclohydrolase IA: folE (WJU16_17325).
  7,8-Dihydroneopterin 3'-triphosphate => 6-Pyruvoyltetrahydropterin. 7,8-Dihydroneopterin 3'-triphosphate <=> 6-Pyruvoyltetrahydropterin + Triphosphate (R04286, EC 4.2.3.12). Catalysed by 6-pyruvoyltetrahydropterin/6-carboxytetrahydropterin synthase: WJU16_17320.
  Enzyme N6-(dihydrolipoyl)lysine <=> Enzyme N6-(lipoyl)lysine. Enzyme N6-(dihydrolipoyl)lysine + NAD+ <=> Enzyme N6-(lipoyl)lysine + NADH + H+ (R07618, EC 1.8.1.4). Catalysed by dihydrolipoyl dehydrogenase: lpdA (WJU16_12955), lpdA (WJU16_21165).
  L-Methionine => S-Adenosyl-L-methionine. Orthophosphate + Diphosphate + S-Adenosyl-L-methionine <=> ATP + L-Methionine + H2O (R00177, EC 2.5.1.6). Catalysed by S-adenosylmethionine synthetase: metK (WJU16_00275).
  Nicotinate => Nicotinate D-ribonucleotide. Nicotinate D-ribonucleotide + Diphosphate + ADP + Orthophosphate <=> Nicotinate + 5-Phospho-alpha-D-ribose 1-diphosphate + ATP + H2O + H+ (R01724, EC 6.3.4.21). Catalysed by nicotinate phosphoribosyltransferase: pncB (WJU16_20405).
  L-Cysteine => [Enzyme]-S-sulfanylcysteine. [Enzyme]-cysteine + L-Cysteine <=> [Enzyme]-S-sulfanylcysteine + L-Alanine (R07460, EC 2.8.1.7). Catalysed by cysteine desulfurase: WJU16_19345.

Other genes on the map:
  folK (WJU16_03990): 2-amino-4-hydroxy-6-hydroxymethyldihydropteridine diphosphokinase [K00950; EC 2.7.6.3]

Modules complete in this genome:
  Adenine ribonucleotide biosynthesis, IMP => ADP,ATP (M00049)
  Pantothenate biosynthesis, valine/L-aspartate => pantothenate (M00119)
  Coenzyme A biosynthesis, pantothenate => CoA (M00120)
  Heme biosynthesis, plants and bacteria, glutamate => heme (M00121)
  Biotin biosynthesis, pimeloyl-ACP/CoA => biotin (M00123)
  Lipoic acid biosynthesis, plants and bacteria, octanoyl-ACP => dihydrolipoyl-E2/H (M00881)
